# Glycine cleavage system (SMP0691299)

Organism: Bacillus subtilis
Category: Metabolite Pathway / Metabolic
Propagated by homology from SMP0389562

## Summary
The glycine cleavage system (GCS) in bacteria is a critical multienzyme complex responsible for the catabolism of glycine, playing an important role in one-carbon metabolism and energy production. This system consists of four protein components: P-protein (glycine decarboxylase), T-protein (aminomethyltransferase), H-protein (a lipoate-containing carrier protein), and L-protein (dihydrolipoamide dehydrogenase). The process begins with glycine binding to the P-protein, where it undergoes decarboxylation and deamination, releasing CO₂ and ammonia. The remaining methylamine group is transferred to the H-protein as a one-carbon unit, which is then passed to tetrahydrofolate (THF) by the T-protein, forming 5,10-methylene-THF, a key intermediate in one-carbon metabolism. The L-protein regenerates the oxidized form of the H-protein by transferring electrons to NAD⁺, forming NADH. This pathway allows bacteria to efficiently utilize glycine as a carbon and nitrogen source while contributing to cellular one-carbon pools necessary for nucleotide and amino acid biosynthesis. The glycine cleavage system is particularly important in organisms that grow on glycine or serine as their primary energy source and is tightly regulated to maintain metabolic balance and prevent glycine toxicity.